Phospholipid Biosynthesis CL(10:0/19:1(9Z)/10:0/19:1(9Z)) (SMP0560858)

Organism: Providencia stuartii ATCC 25827
Category: Metabolite Pathway / Metabolic
Propagated by homology from SMP0001778

Summary
Phospholipids are membrane components in E. coli. The major phospholipids of E. coli are phosphatidylethanolamine, phosphatidylglycerol, and cardiolipin. All phospholipids contain sn-glycerol-3-phosphate esterified with fatty acids at the sn-1 and sn-2 positions. The reaction starts from a glycerone phosphate (dihydroxyacetone phosphate) produced in glycolysis. The glycerone phosphate is transformed into an sn-glycerol 3-phosphate (glycerol 3 phosphate) by NADPH-driven glycerol-3-phosphate dehydrogenase. sn-Glycerol 3-phosphate is transformed to a 1-acyl-sn-glycerol 3-phosphate (lysophosphatidic acid). This can be achieved by an sn-glycerol-3-phosphate acyltransferase that interacts either with a long-chain acyl-CoA or with an acyl-[acp]. The 1-acyl-sn-glycerol 3-phosphate is transformed into a 1,2-diacyl-sn-glycerol 3-phosphate (phosphatidic acid) through a 1-acylglycerol-3-phosphate O-acyltransferase. This compound is then converted into a CPD-diacylglycerol through a CTP phosphatidate cytididyltransferase. CPD-diacylglycerol can be transformed either into an L-1-phosphatidylserine or an L-1-phosphatidylglycerol-phosphate through a phosphatidylserine synthase or a phosphatidylglycerophosphate synthase, respectively. The L-1-phosphatidylserine transforms into L-1-phosphatidylethanolamine through a phosphatidylserine decarboxylase. On the other hand, L-1-phosphatidylglycerol-phosphate gets transformed into an L-1-phosphatidyl-glycerol through a phosphatidylglycerophosphatase. These 2 products combine to produce a cardiolipin and an ethanolamine. The L-1 phosphatidyl-glycerol can also interact with cardiolipin synthase resulting in a glycerol and a cardiolipin.